Thiamine metabolism in Lactobacillus delbrueckii subsp. bulgaricus 2038
Subsystem of Lactobacillus delbrueckii subsp. bulgaricus 2038 (Tjmoutinho/Lactobacillus), a genome-scale metabolic model of Lactobacillus delbrueckii subsp. bulgaricus 2038. It holds 4 reactions and 8 genes.
The model file names no subsystems; reactions are grouped by the subsystem or pathway that their identifiers have in BiGG, VMH, KEGG or MetaCyc, so a group may be only a fragment of its pathway.

1. ATP:thiamine diphosphotransferase, EC 2.7.6.2
   ATP + Thiamin <=> AMP + TPP + H+  (cytosol)
   Genes: 353496_._3_._peg_._1319

2. ATP:thiamin-phosphate phosphotransferase, EC 2.7.4.16
   ATP + H+ + Thiamine phosphate <=> ADP + TPP  (cytosol)
   Genes: 353496_._3_._peg_._931

3. Thiamin hydrolase, EC 3.5.99.2
   H2O + Thiamin => H+ + Toxopyrimidine + 4-Methyl-5--2-hydroxyethyl-thiazole  (cytosol)
   Genes: 353496_._3_._peg_._1939

4. 1-Deoxy-D-xylulose-5-phosphate pyruvate-lyase (carboxylating), EC 2.2.1.7
   Pyruvate + H+ + Glyceraldehyde3-phosphate => CO2 + 1-deoxy-D-xylulose5-phosphate  (cytosol)
   Genes: 353496_._3_._peg_._1557 or 353496_._3_._peg_._1558 or 353496_._3_._peg_._1559 or 353496_._3_._peg_._1560 or 353496_._3_._peg_._1561

Genes: 353496_._3_._peg_._1319, 353496_._3_._peg_._1939, 353496_._3_._peg_._1557, 353496_._3_._peg_._1558, 353496_._3_._peg_._1559, 353496_._3_._peg_._1560, 353496_._3_._peg_._1561, 353496_._3_._peg_._931